Chorismate Biosynthesis (PW410477)

Organism: Klebsiella pneumoniae MGH 78578
Category: Metabolic
Propagated by homology from PW000816

Description:
Chorismate is an intermediate in tyrosine, phenylalanine and tryptophan synthesis and a precursor for folic acid, ubiquinone, enterochelin and menaquinone. Three enzymes catalyze the first step in chorismate biosynthesis. Synthesis may be reduced by feedback inhibition of tyrosine, phenylalanine and tryptophan to the enzymes. The biosynthesis of chorismate starts with D-Erythrose-4-phosphate getting transformed into 3-deoxy-D-arabino-heptulosonate-7-phosphate through a phospho-2-dehydro-3-deoxyheptonate aldolase. This is followed by a 3-dehydroquinate synthase converting the 3-deoxy-D-arabino-heptulosonate-7-phosphate into a 3-dehydroquinate which in turn is conveted to 3-dehydroshikimate through a 3-dehydroquinate dehydratase. At this point 3-dehydroshikimate can be turned into Shikimic acid through 2 different reactions involving Quinate/shikimate dehydrogenase and shikimate dehydrogenase 2. Shikimic acid is phosphorylated by Shikimate kinase 2 into shikimate 3-phosphate. Shikimate 3- phophate and a phosphoenolpyruvic acid are then joined through a 3-phosphoshikimate 1-carboxyvinyltransferase to produce a 5-enoylpyruvyl-shikimate 3-phosphate while releasing a phosphate. This in turn produces our final product Chorismate through a chorismate synthase.